UDP-N-acetylmuramoyl-pentapeptide biosynthesis II (lysine-containing) in Flagellimonas algicola
Subsystem of Allomuricauda_algicola (AuReMe/HoloInteract), a genome-scale metabolic model of Flagellimonas algicola. It holds 7 reactions and 8 genes.

1. D-alanine--D-alanine ligase (DALADALALIG-RXN)
   2 D-alanine + ATP → H+ + D-alanyl-D-alanine + phosphate + ADP  (cytosol)
   Genes: (FGG15_RS16810) or (FGG15_RS19325)

2. UDP-N-acetylmuramoyl-tripeptide-D-alanyl-D-alanine ligase (6.3.2.10-RXN)
   UDP-N-acetyl-α-D-muramoyl-L-alanyl-γ-D-glutamyl-L-lysine + D-alanyl-D-alanine + ATP → H+ + UDP-N-acetyl-α-D-muramoyl-L-alanyl-γ-D-glutamyl-L-lysyl-D-alanyl-D-alanine + phosphate + ADP  (cytosol)
   Genes: FGG15_RS08860

3. glutamate racemase (GLUTRACE-RXN)
   L-glutamate ⇌ D-glutamate  (cytosol)
   Genes: FGG15_RS17525

4. UDP-N-acetylmuramoyl-L-alanine--D-glutamate ligase (UDP-NACMURALA-GLU-LIG-RXN)
   UDP-N-acetyl-α-D-muramoyl-L-alanine + D-glutamate + ATP → UDP-N-acetyl-α-D-muramoyl-L-alanyl-D-glutamate + phosphate + ADP + H+  (cytosol)
   Genes: FGG15_RS16925

5. UDP-N-acetylglucosamine 1-carboxyvinyltransferase (UDPNACETYLGLUCOSAMENOLPYRTRANS-RXN)
   UDP-N-acetyl-α-D-glucosamine + phosphoenolpyruvate → UDP-N-acetyl-α-D-glucosamine-enolpyruvate + phosphate  (cytosol)
   Genes: FGG15_RS01540

6. UDP-N-acetylmuramate dehydrogenase (UDPNACETYLMURAMATEDEHYDROG-RXN)
   H+ + NADPH + UDP-N-acetyl-α-D-glucosamine-enolpyruvate → NADP+ + UDP-N-acetyl-α-D-muramate  (cytosol)
   Genes: FGG15_RS19470

7. UDP-N-acetylmuramate--L-alanine ligase (UDP-NACMUR-ALA-LIG-RXN)
   L-alanine + UDP-N-acetyl-α-D-muramate + ATP → H+ + UDP-N-acetyl-α-D-muramoyl-L-alanine + phosphate + ADP  (cytosol)
   Genes: FGG15_RS16910

Genes: FGG15_RS08860, FGG15_RS16810, FGG15_RS19325, FGG15_RS17525, FGG15_RS16910, FGG15_RS16925, FGG15_RS01540, FGG15_RS19470